Vitamin B12 metabolism in Stenotrophomonas maltophilia PML168
Subsystem of AGORA2 Stenotrophomonas maltophilia PML168, a genome-scale metabolic model of Stenotrophomonas maltophilia PML168, version 2.01. It holds 11 reactions and 6 genes.

reaction | equation | compartment | EC | gene rule | PMID
adenosylcobinamide amidohydrolase | adenosyl-cobyric acid + 1-Aminopropan-2-ol <=> Adenosyl cobinamide + Water | cytosol | 3.5.1.90 | WP_019185861.1 | -
Adenosyl cobinamide kinase | Adenosyl cobinamide + ATP => Adenosyl cobinamide phosphate + ADP + proton | cytosol | 2.7.1.156 | - | -
Adenosyl cobinamide phosphate guanyltransferase | Adenosyl cobinamide phosphate + GTP + proton => Adenosine-GDP-cobinamide + Diphosphate | cytosol | 2.7.1.156 | - | -
Adenosylcobalamin 5-phosphate synthase | Adenosine-GDP-cobinamide + N1-(alpha-D-ribosyl)-5,6-dimethylbenzimidazole => Adenosylcobalamin + GMP + proton | cytosol | 3.1.3.73 | - | -
Cobinamide adenyltransferase | ATP + Cobinamide + proton <=> Adenosyl cobinamide + triphosphate(5-) | cytosol | 2.5.1.17 | BN96_RS19565 | -
Oxygen Independent coproporphyrinogen-III oxidase | 2 S-Adenosyl-L-methionine + Coproporphyrinogen III => 2 Carbon dioxide + 2 5-Deoxyadenosine + 2 L-methionine + Protoporphyrinogen IX | cytosol | 1.3.99.22 | BN96_RS04985 | -
cob(I)yrinic acid a,c-diamide adenosyltransferase | ATP + Cob(I)yrinate a,c diamide + proton => Adenosyl cobyrinate diamide + triphosphate(5-) | cytosol | 2.5.1.17 | 1118235.3.34_30.peg or 1118235.3.3754_29.peg | -
alpha-ribazole 5-phosphate phosphatase | N1-(5-Phospho-alpha-D-ribosyl)-5,6-dimethylbenzimidazole + Water => hydrogenphosphate + N1-(alpha-D-ribosyl)-5,6-dimethylbenzimidazole | cytosol | 3.1.3.- | BN96_RS17610 | -
uroporphyrinogen methyltransferase | 2 S-Adenosyl-L-methionine + Uroporphyrinogen III => 2 S-Adenosyl-L-homocysteine + dihydrosirohydrochlorin + proton | cytosol | 2.1.1.107 | - | -
sirohydrochlorin dehydrogenase (NAD) | dihydrosirohydrochlorin + Nicotinamide adenine dinucleotide => proton + Nicotinamide adenine dinucleotide - reduced + sirohydrochlorin | cytosol | 1.3.1.76, 2.1.1.107 | - | -
sirohydrochlorin ferrochelatase | Fe2+ + sirohydrochlorin => 3 proton + Siroheme | cytosol | 2.1.1.107, 1.3.1.76, 4.99.1.4 | - | -